Organism: Tannerella forsythia
Category: Metabolite Pathway / Metabolic
Propagated by homology from SMP0001051

Summary:
Phospholipids are membrane components in E. coli. The major phospholipids of E. coli are phosphatidylethanolamine, phosphatidylglycerol, and cardiolipin. All phospholipids contain sn-glycerol-3-phosphate esterified with fatty acids at the sn-1 and sn-2 positions. The reaction starts from a glycerone phosphate (dihydroxyacetone phosphate) produced in glycolysis. The glycerone phosphate is transformed into an sn-glycerol 3-phosphate (glycerol 3 phosphate) by NADPH-driven glycerol-3-phosphate dehydrogenase. sn-Glycerol 3-phosphate is transformed to a 1-acyl-sn-glycerol 3-phosphate (lysophosphatidic acid). This can be achieved by an sn-glycerol-3-phosphate acyltransferase that interacts either with a long-chain acyl-CoA or with an acyl-[acp]. The 1-acyl-sn-glycerol 3-phosphate is transformed into a 1,2-diacyl-sn-glycerol 3-phosphate (phosphatidic acid) through a 1-acylglycerol-3-phosphate O-acyltransferase. This compound is then converted into a CPD-diacylglycerol through a CTP phosphatidate cytididyltransferase. CPD-diacylglycerol can be transformed either into an L-1-phosphatidylserine or an L-1-phosphatidylglycerol-phosphate through a phosphatidylserine synthase or a phosphatidylglycerophosphate synthase, respectively. The L-1-phosphatidylserine transforms into L-1-phosphatidylethanolamine through a phosphatidylserine decarboxylase. On the other hand, L-1-phosphatidylglycerol-phosphate gets transformed into an L-1-phosphatidyl-glycerol through a phosphatidylglycerophosphatase. These 2 products combine to produce a cardiolipin and an ethanolamine. The L-1 phosphatidyl-glycerol can also interact with cardiolipin synthase resulting in a glycerol and a cardiolipin.

Reactions among these elements:
1. PG(14:0/19:0cycw7) + PG(14:0/16:0) => Glycerol + CL(14:0/16:0/14:0/19:0cycw7); catalysed by cardiolipin synthase
2. PA(14:0/16:0) + Hydrogen Ion + Cytidine triphosphate => Pyrophosphate + CDP-DG(14:0/16:0); catalysed by Phosphatidate cytidylyltransferase

Proteins:
Glycerol-3-phosphate dehydrogenase; 1-acyl-sn-glycerol-3-phosphate acyltransferase; Phosphatidate cytidylyltransferase; Thioredoxin; 1,4-alpha-glucan branching enzyme GlgB; Cardiolipin synthase; Pyruvate dehydrogenase

Genes in the diagram:
gpsA, CLI86_02980, EII41_05360, cdsA, EII40_08765, EII41_12030, EII40_11420, EII41_09270, glgB, cls

Metabolites:
acyl-[acp] ; a holo-[acyl-carrier protein]; Antigen; Carbon dioxide; CDP-DG(14:0/16:0); CDP-DG(14:0/19:0cycw7); CL(14:0/16:0/14:0/19:0cycw7); Coenzyme A; Cytidine monophosphate; Cytidine triphosphate; Dihydroxyacetone phosphate; Ethanolamine; Glycerol; Glycerol 3-phosphate; Hydrogen Ion; L-Serine; LysoPA(14:0/0:0); NADP; NADPH; PA(14:0/16:0); PE(14:0/16:0); PG(14:0/16:0); PG(14:0/19:0cycw7); PGP(14:0/19:0cycw7); Phosphate; Protein; PS(14:0/16:0); Pyrophosphate; Tetradecanoyl-CoA ; Thioredoxin; Water

Pathway: Phospholipid Biosynthesis CL(14:0/16:0/14:0/19:0cycw7) (SMP0608567)